AGORA2 Staphylococcus aureus M0154: Pyrimidine synthesis
Organism: Staphylococcus aureus M0154
23 reactions and 14 genes.

- 2 ATP + L-glutamine + H2O + Bicarbonate → 2 ADP + Carbamoyl phosphate + L-glutamate + 2 H+ + phosphate in the cytosol. Carbamoyl-Phosphate Synthase (Glutamine-Hydrolysing) (EC 6.3.5.5), encoded by 1158512.3.1126_4.peg or 1158512.3.1127_1.peg.
- L-aspartate + Carbamoyl phosphate → N-Carbamoyl-L-aspartate + H+ + phosphate in the cytosol. aspartate carbamoyltransferase (EC 2.1.3.2), encoded by 1158512.3.1124_5.peg.
- (S)-dihydroorotate + H2O ⇌ N-Carbamoyl-L-aspartate + H+ in the cytosol. Dihydroorotase (EC 3.5.2.3), encoded by 1158512.3.1125_6.peg.
- ATP + L-glutamine + H2O + UTP → ADP + CTP + L-glutamate + 2 H+ + phosphate in the cytosol. CTP Synthase (Glutamine) (EC 6.3.4.2), encoded by 1158512.3.2069_19.peg.
- (S)-dihydroorotate + Ubiquinone-8 → Orotate + Ubiquinol-8 in the cytosol. dihydoorotic acid dehydrogenase (quinone8) (EC 1.3.5.2), encoded by 1158512.3.2524_12.peg.
- Orotate + 5-Phospho-alpha-D-ribose 1-diphosphate → Orotidine 5-phosphate + Diphosphate in the cytosol. Orotidine-5-phosphate pyrophosphate phosphoribosyltransferase (EC 2.4.2.10), encoded by 1158512.3.1129_13.peg.
- H+ + Orotidine 5-phosphate → CO2 + UMP in the cytosol. Orotidine-5-Phosphate Decarboxylase (EC 4.1.1.23), encoded by 1158512.3.1128_14.peg.
- (S)-dihydroorotate + Menaquinone 8 → Menaquinol 8 + Orotate in the cytosol. dihydroorotic acid (menaquinone-8) (EC 1.3.5.2), encoded by 1158512.3.2524_12.peg.
- ATP + Uridine → ADP + H+ + UMP in the cytosol. Uridine Kinase (ATP:Uridine) (EC 2.7.1.213, 2.7.1.48), encoded by UG7_RS15935.
- Cytidine + dCTP → CMP + dCDP + H+ in the cytosol. cytidine kinase (dCTP:Cytidine) (EC 2.7.1.48), encoded by UG7_RS15935.
- Cytidine + dUTP → CMP + dUDP + H+ in the cytosol. cytidine kinase (dUTP:Cytidine) (EC 2.7.1.48), encoded by UG7_RS15935.
- Cytidine + dATP → CMP + dADP + H+ in the cytosol. cytidine kinase (dATP:Cytidine) (EC 2.7.1.48), encoded by UG7_RS15935.
- Cytidine + dGTP → CMP + dGDP + H+ in the cytosol. cytidine kinase (dGTP:Cytidine) (EC 2.7.1.48), encoded by UG7_RS15935.
- Cytidine + dTTP → CMP + dTDP + H+ in the cytosol. cytidine kinase (dTTP:Cytidine) (EC 2.7.1.48), encoded by UG7_RS15935.
- GTP + Uridine → GDP + H+ + UMP in the cytosol. uridine kinase (GTP:Uridine) (EC 2.7.1.48), encoded by UG7_RS15935.
- ITP(3-) + Uridine → H+ + IDP(3-) + UMP in the cytosol. uridine kinase (ITP:Uridine) (EC 2.7.1.48), encoded by UG7_RS15935.
- Uridine + UTP → H+ + UDP + UMP in the cytosol. uridine kinase (UTP:Uridine) (EC 2.7.1.48), encoded by UG7_RS15935.
- dCTP + Uridine → dCDP + H+ + UMP in the cytosol. uridine kinase (dCTP:Uridine) (EC 2.7.1.48), encoded by UG7_RS15935.
- dUTP + Uridine → dUDP + H+ + UMP in the cytosol. uridine kinase (dUTP:Uridine) (EC 2.7.1.48), encoded by UG7_RS15935.
- dATP + Uridine → dADP + H+ + UMP in the cytosol. uridine kinase (dATP:Uridine) (EC 2.7.1.48), encoded by UG7_RS15935.
- dGTP + Uridine → dGDP + H+ + UMP in the cytosol. uridine kinase (dGTP:Uridine) (EC 2.7.1.48), encoded by UG7_RS15935.
- dTTP + Uridine → dTDP + H+ + UMP in the cytosol. uridine kinase (dTTP:Uridine) (EC 2.7.1.48), encoded by UG7_RS15935.
- alpha-D-Ribose 5-phosphate + uracil ⇌ H2O + Pseudouridine 5-phosphate in the cytosol. yUMP synthetase (EC 4.2.1.70), encoded by (UG7_RS14270 and UG7_RS05680) or (UG7_RS13900 and unknown genes and UG7_RS16615 and UG7_RS15355).